Pathway: Nitrogen metabolism - Pseudomonas sp. NyZ201
KEGG pathway psny00910
Organism: Pseudomonas sp. NyZ201 (Prokaryotes > Bacteria > other Gammaproteobacteria > Pseudomonas)
The steps and any description are KEGG's general ones. This genome's genes are matched to them by orthology.
Only part of this genome's gene assignments is listed here.
Class: Metabolism > Energy metabolism

The biological process of the nitrogen cycle is a complex interplay among different microorganisms catalyzing different reactions, where nitrogen is found in various oxidation states ranging from +5 in nitrate to -3 in ammonia. The core nitrogen cycle involves four reduction pathways and two oxidation pathways. Nitrogen fixation is the process of reducing atmospheric molecular nitrogen to ammonia, a biologically useful reduced form incorporated into amino acids and other vital compounds. The ability of fixing atmospheric nitrogen by the nitrogenase enzyme complex is present in restricted prokaryotes (diazotrophs). The other reduction pathways are assimilatory nitrate reduction and dissimilatory nitrate reduction both for conversion to ammonia, and denitrification. Denitrification is a respiration in which nitrate or nitrite is reduced as a terminal electron acceptor under low oxygen or anoxic conditions, producing gaseous nitrogen compounds (N2, NO and N2O) to the atmosphere. The two oxidation pathways are nitrification and anaerobic ammonium oxidation (anammox). Nitrification is the oxidation of ammonia (NH3) with oxygen into nitrite followed by the oxidation of nitrite into nitrate. The first step is performed by ammonia-oxidizing microorganisms (e.g., Nitrosomonas and Nitrosococcus) and the second step by nitrite-oxidizing microorganisms (e.g., Nitrobacter). Anammox is a biochemical process of oxidizing ammonium (NH4+) into dinitrogen gas (N2) using nitrite as an electron acceptor. It occurs in the anammoxosome, a membrane bound compartment inside the cytoplasm, of anammox bacteria (e.g., Planctomycetes).

Reactions
Nitrite => Ammonia. Ammonia + 3 NAD+ + 2 H2O <=> Nitrite + 3 NADH + 3 H+ (R00787, EC 1.7.1.15). Catalysed by nitrite reductase (NADH) small subunit: nirD (ACPFMA_07150).
L-Glutamate <=> Ammonia. L-Glutamate + NADP+ + H2O <=> 2-Oxoglutarate + Ammonia + NADPH + H+ (R00248, EC 1.4.1.13, 1.4.1.4). Catalysed by glutamate dehydrogenase (NADP+): gdhA (ACPFMA_25070); glutamate synthase (NADPH) large chain: gltB (ACPFMA_01600).
L-Glutamine => L-Glutamate. 2 L-Glutamate + NADP+ <=> L-Glutamine + 2-Oxoglutarate + NADPH + H+ (R00114, EC 1.4.1.13). Catalysed by glutamate synthase (NADPH) large chain: gltB.
Nitrile => Ammonia. Nitrile + 2 H2O <=> Carboxylate + Ammonia (R00540, EC 3.5.5.1). Catalysed by nitrilase: ACPFMA_14010.
